Path2Models BMID000000141853: genome-scale metabolic model of Salmonella enterica subsp. enterica serovar Typhimurium str. T000240
Generated automatically from KEGG and MetaCyc with the SuBliMinaL Toolbox for the Path2Models project (PMID 24180668). The file also holds 2084 placeholder transport steps without genes, one for each metabolite, which are not listed.

The model has 2226 reactions, 4106 metabolites and 1879 genes. Metabolites by compartment: intracellular 2037, extracellular 2036, biomass 33.
The model assigns no subsystems; reactions are grouped by the KEGG pathway of their KEGG reaction, so a group may be only a fragment of its pathway. Arrows are two-way because the pipeline did not curate directions.

Subsystems (reactions, genes):
- Reactions with no subsystem: 889, 585
- Purine metabolism: 105, 143
- Pyrimidine metabolism: 80, 84
- Arginine and proline metabolism: 55, 87
- Porphyrin and chlorophyll metabolism: 52, 62
- Amino sugar and nucleotide sugar metabolism: 51, 85
- Glycolysis / Gluconeogenesis: 47, 87
- Pyruvate metabolism: 44, 101
- Fatty acid biosynthesis: 43, 14
- Cysteine and methionine metabolism: 37, 46
- Glyoxylate and dicarboxylate metabolism: 35, 65
- Fructose and mannose metabolism: 34, 78
- Phenylalanine, tyrosine and tryptophan biosynthesis: 34, 45
- Methane metabolism: 33, 78
- Pentose phosphate pathway: 33, 69
- Fatty acid degradation: 33, 15
- Glycine, serine and threonine metabolism: 32, 60
- Starch and sucrose metabolism: 32, 43
- Alanine, aspartate and glutamate metabolism: 32, 59
- Carbon fixation pathways in prokaryotes: 31, 89
- Glycerophospholipid metabolism: 30, 46
- Ubiquinone and other terpenoid-quinone biosynthesis: 29, 33
- Nicotinate and nicotinamide metabolism: 29, 31
- Folate biosynthesis: 28, 32
- One carbon pool by folate: 27, 26
- Citrate cycle (TCA cycle): 26, 63
- Propanoate metabolism: 26, 43
- Pentose and glucuronate interconversions: 25, 45
- Fatty acid elongation: 25, 12
- Valine, leucine and isoleucine biosynthesis: 24, 35
- Aminoacyl-tRNA biosynthesis: 23, 53
- Lipopolysaccharide biosynthesis: 23, 31
- Glutathione metabolism: 22, 31
- Butanoate metabolism: 22, 42
- Pantothenate and CoA biosynthesis: 22, 45
- Galactose metabolism: 21, 40
- Tyrosine metabolism: 21, 23
- Nitrogen metabolism: 21, 36
- Carbon fixation in photosynthetic organisms: 20, 46
- Valine, leucine and isoleucine degradation: 19, 15
- Histidine metabolism: 19, 24
- Biotin metabolism: 19, 18
- Vitamin B6 metabolism: 18, 17
- Terpenoid backbone biosynthesis: 16, 23
- Lysine biosynthesis: 16, 28
- Ascorbate and aldarate metabolism: 15, 36
- Inositol phosphate metabolism: 14, 14
- Sulfur metabolism: 14, 25
- Peptidoglycan biosynthesis: 14, 23
- Selenocompound metabolism: 14, 23
- Thiamine metabolism: 14, 16
- Riboflavin metabolism: 13, 16
- Glycerolipid metabolism: 11, 20
- Phenylalanine metabolism: 11, 14
- Biosynthesis of unsaturated fatty acids: 10, 14
- Lysine degradation: 10, 10
- Cyanoamino acid metabolism: 10, 16
- beta-Alanine metabolism: 10, 14
- Benzoate degradation: 9, 10
- Chlorocyclohexane and chlorobenzene degradation: 9, 2
- Streptomycin biosynthesis: 9, 16
- Tryptophan metabolism: 8, 9
- D-Glutamine and D-glutamate metabolism: 7, 20
- alpha-Linolenic acid metabolism: 6, 6
- Lipoic acid metabolism: 6, 4
- Steroid degradation: 6, 0
- Taurine and hypotaurine metabolism: 5, 15
- C5-Branched dibasic acid metabolism: 5, 19
- Aminobenzoate degradation: 4, 5
- Geraniol degradation: 4, 3
- Xylene degradation: 4, 5
- Phosphonate and phosphinate metabolism: 4, 6
- Polyketide sugar unit biosynthesis: 4, 10
- Ether lipid metabolism: 4, 1
- Arachidonic acid metabolism: 4, 3
- Naphthalene degradation: 4, 4
- Nitrotoluene degradation: 4, 9
- Phenylpropanoid biosynthesis: 4, 2
- Biosynthesis of siderophore group nonribosomal peptides: 3, 8
- Glucosinolate biosynthesis: 3, 4
- Chloroalkane and chloroalkene degradation: 3, 4
- Dioxin degradation: 3, 5
- Butirosin and neomycin biosynthesis: 3, 3
- Sphingolipid metabolism: 3, 2
- Toluene degradation: 3, 2
- Novobiocin biosynthesis: 2, 4
- Isoquinoline alkaloid biosynthesis: 2, 2
- Tropane, piperidine and pyridine alkaloid biosynthesis: 2, 4
- Fluorobenzoate degradation: 2, 1
- D-Alanine metabolism: 2, 8
- Limonene and pinene degradation: 2, 2
- Caprolactam degradation: 2, 2
- Retinol metabolism: 2, 2
- Synthesis and degradation of ketone bodies: 1, 1
- Benzoxazinoid biosynthesis: 1, 3
- Biosynthesis of vancomycin group antibiotics: 1, 4
- Tetracycline biosynthesis: 1, 4
- Aflatoxin biosynthesis: 1, 4
- Biosynthesis of type II polyketide products: 1, 1
- Linoleic acid metabolism: 1, 1
- Zeatin biosynthesis: 1, 1
- Biosynthesis of ansamycins: 1, 4
- Ethylbenzene degradation: 1, 3
- Polycyclic aromatic hydrocarbon degradation: 1, 1

Biomass reaction BIOMASS_REACTION: glycine + L-tyrosine zwitterion + L-aspartate(1-) + L-lysinium(1+) + L-threonine zwitterion + L-isoleucine zwitterion + L-leucine zwitterion + L-valine zwitterion + L-argininium(1+) + L-asparagine zwitterion + glutamate(1-) + L-glutamine zwitterion + L-proline + L-histidine zwitterion + L-alanine zwitterion + L-serine + L-cysteine zwitterion + L-methionine zwitterion + L-phenylalanine + L-tryptophan zwitterion + AMP + GMP(3-) + CMP + UMP(2-) + dAMP + dGMP(2-) + dCMP(2-) + dTMP + glycogen + ATP => ADP + phosphate + biomass